A KEGG organism pathway
Organism: Yersinia pestis Shasta (Prokaryotes > Bacteria > Enterobacteria > Yersinia)
Projected from a reference pathway through KEGG orthologs, so not all of it need apply to this organism.

Reactions
- Digalactosylceramide => Galactosylceramide. Digalactosylceramide + H2O <=> Galactosylceramide + D-Galactose (R04019, EC 3.2.1.22). Catalysed by alpha-galactosidase: rafA (BZ15_1968).
- Sulfatide => Galactosylceramide. Sulfatide + H2O <=> Galactosylceramide + Sulfate (R04856, EC 3.1.6.1). Catalysed by arylsulfatase: BZ15_2734.
- Lactosylceramide => Glucosylceramide. Lactosylceramide + H2O <=> Glucosylceramide + D-Galactose (R03355, EC 3.2.1.23). Catalysed by beta-galactosidase: lacZ (BZ15_1897).
- Gangliotriaosylceramide-II3 sulfate => Lactosylceramide sulfate. Gangliotriaosylceramide-II3 sulfate + H2O <=> Lactosylceramide sulfate + N-Acetyl-D-galactosamine (R12963, EC 3.2.1.52). Catalysed by hexosaminidase: chb (BZ15_900).
- Globoside => alpha-D-Galactosyl-(1->4)-beta-D-galactosyl-(1->4)-beta-D-glucosyl-(1<->1)-ceramide. alpha-D-Galactosyl-(1->4)-beta-D-galactosyl-(1->4)-beta-D-glucosyl-(1<->1)-ceramide + N-Acetyl-D-galactosamine <=> Globoside + H2O (R04184, EC 3.2.1.52). Catalysed by hexosaminidase: chb.
- alpha-D-Galactosyl-(1->4)-beta-D-galactosyl-(1->4)-beta-D-glucosyl-(1<->1)-ceramide => Lactosylceramide. alpha-D-Galactosyl-(1->4)-beta-D-galactosyl-(1->4)-beta-D-glucosyl-(1<->1)-ceramide + H2O <=> D-Galactose + Lactosylceramide (R03618, EC 3.2.1.22). Catalysed by alpha-galactosidase: rafA.
- N-Acetyl-D-galactosaminyl-(N-acetylneuraminyl)-D-galactosyl-D-glucosylceramide => GM3. N-Acetyl-D-galactosaminyl-(N-acetylneuraminyl)-D-galactosyl-D-glucosylceramide + H2O <=> GM3 + N-Acetyl-D-galactosamine (R04586, EC 3.2.1.52). Catalysed by hexosaminidase: chb.
- GA2 => Lactosylceramide. GA2 + H2O <=> Lactosylceramide + N-Acetyl-D-galactosamine (R03492, EC 3.2.1.52). Catalysed by hexosaminidase: chb.

The pathway described above: Sphingolipid metabolism - Yersinia pestis Shasta
KEGG pathway ypv00600
Class: Metabolism > Lipid metabolism
